Cysteine and methionine metabolism, Arginine and proline metabolism, Glutathione metabolism in an organism or community that the file does not name
Subsystem of Automatically generated from KEGG database (eljungqvist/eciGEL), a genome-scale metabolic model of an organism or community that the file does not name. It holds 4 reactions and 2 genes.

1. S-adenosylmethioninamine:putrescine 3-aminopropyltransferase (R01920_EXP_1), EC 2.5.1.16
   Putrescine + S-Adenosylmethioninamine + 24.4061 prot_AKU26661.1 → H+ + 5'-Methylthioadenosine + Spermidine  (cytosol)
   Genes: IB49_09580
   Note: Included by getKEGGModelForOrganism (using HMMs)

2. S-adenosylmethioninamine:putrescine 3-aminopropyltransferase (reversible) (R01920_REV_EXP_1), EC 2.5.1.16
   H+ + 5'-Methylthioadenosine + Spermidine + 0.38 prot_AKU26661.1 → Putrescine + S-Adenosylmethioninamine  (cytosol)
   Genes: IB49_09580
   Note: Included by getKEGGModelForOrganism (using HMMs)

3. S-adenosylmethioninamine:putrescine 3-aminopropyltransferase (R01920_EXP_2), EC 2.5.1.16
   Putrescine + S-Adenosylmethioninamine + 138.254 prot_AKU25273.1 → H+ + 5'-Methylthioadenosine + Spermidine  (cytosol)
   Genes: IB49_00660
   Note: Included by getKEGGModelForOrganism (using HMMs)

4. S-adenosylmethioninamine:putrescine 3-aminopropyltransferase (reversible) (R01920_REV_EXP_2), EC 2.5.1.16
   H+ + 5'-Methylthioadenosine + Spermidine + 2.43538 prot_AKU25273.1 → Putrescine + S-Adenosylmethioninamine  (cytosol)
   Genes: IB49_00660
   Note: Included by getKEGGModelForOrganism (using HMMs)

Genes: IB49_09580, IB49_00660